Pathway: Metabolic pathways - Raphanus sativus (radish) (part 14 of 14)
KEGG pathway rsz01100
Organism: Raphanus sativus (radish) (Eukaryotes > Plants > Eudicots > Mustard family)
Derived from the reference map by orthology, which does not show that the pathway is active here.

Other genes on the map
- 108861895: chlorophyll a-b binding protein 2.1, chloroplastic [K08913]
- 108842587: chlorophyll a-b binding protein 3, chloroplastic [K08914]
- 108806420: light-harvesting complex II chlorophyll a/b binding protein 4 [K08915]
- 108841759: light-harvesting complex II chlorophyll a/b binding protein 4 [K08915]
- 108856436: light-harvesting complex II chlorophyll a/b binding protein 4 [K08915]
- 108827854: light-harvesting complex II chlorophyll a/b binding protein 5 [K08916]
- 108843454: light-harvesting complex II chlorophyll a/b binding protein 5 [K08916]
- 108846434: light-harvesting complex II chlorophyll a/b binding protein 5 [K08916]
- 108862913: omega-6 fatty acid desaturase, endoplasmic reticulum [K10256; EC 1.14.19.6, 1.14.19.22]
- 130497099: omega-6 fatty acid desaturase, endoplasmic reticulum-like [K10256; EC 1.14.19.6, 1.14.19.22]
- 130504985: omega-6 fatty acid desaturase, endoplasmic reticulum-like [K10256; EC 1.14.19.6, 1.14.19.22]
- 108859205: probable NADH dehydrogenase [ubiquinone] 1 alpha subcomplex subunit 12 [K11352]
- 108849064: light-harvesting complex II chlorophyll a/b binding protein 7 [K14172]
- 108805190: photosystem I subunit PsaO [K14332]
- 108819655: photosystem I subunit PsaO [K14332]
- 108821892: photosystem I subunit PsaO [K14332]
- 108823850: alpha-(1,4)-fucosyltransferase [K14412; EC 2.4.1.65]
- 108813265: beta-1,3-galactosyltransferase GALT1 [K14413; EC 2.4.1.-]
- 108807970: prenylcysteine alpha-carboxyl methylesterase [K15889; EC 3.1.1.-]
- 108819585: prenylcysteine alpha-carboxyl methylesterase [K15889; EC 3.1.1.-]
- 108829064: prenylcysteine alpha-carboxyl methylesterase [K15889; EC 3.1.1.-]
- 108835250: prenylcysteine alpha-carboxyl methylesterase [K15889; EC 3.1.1.-]
- 108863159: prenylcysteine alpha-carboxyl methylesterase [K15889; EC 3.1.1.-]
- 130498443: prenylcysteine alpha-carboxyl methylesterase [K15889; EC 3.1.1.-]
- 108827385: membrane-bound O-acyltransferase GUP1_2 [K25162]

Modules complete in this genome
- Lysine biosynthesis, DAP aminotransferase pathway, aspartate => lysine (M00527)
- Tocopherol/tocotorienol biosynthesis, homogentisate + phytyl/geranylgeranyl-PP => tocopherol/tocotorienol (M00112)
- Jasmonic acid biosynthesis (M00113)
- Valine/isoleucine biosynthesis, pyruvate => valine / 2-oxobutanoate => isoleucine (M00019)
- Serine biosynthesis, glycerate-3P => serine (M00020)
- Cysteine biosynthesis, serine => cysteine (M00021)
- Shikimate pathway, phosphoenolpyruvate + erythrose-4P => chorismate (M00022)
- Tryptophan biosynthesis, chorismate => tryptophan (M00023)
- GABA (gamma-Aminobutyrate) shunt (M00027)
- Riboflavin biosynthesis, plants and bacteria, GTP => riboflavin/FMN/FAD (M00125)
- Tetrahydrofolate biosynthesis, GTP => THF (M00126)
- Ethylene biosynthesis, methionine => ethylene (M00368)
- C10-C20 isoprenoid biosynthesis, bacteria (M00364)
- C10-C20 isoprenoid biosynthesis, plants (M00366)
- Histidine biosynthesis, PRPP => histidine (M00026)
- Ornithine biosynthesis, glutamate => ornithine (M00028)
- Glucosinolate biosynthesis, tryptophan => glucobrassicin (M00370)
- Pyrimidine degradation, uracil => beta-alanine, thymine => 3-aminoisobutanoate (M00046)
- De novo purine biosynthesis, PRPP + glutamine => IMP (M00048)
- Adenine ribonucleotide biosynthesis, IMP => ADP,ATP (M00049)
- Guanine ribonucleotide biosynthesis, IMP => GDP,GTP (M00050)
- Pyrimidine ribonucleotide biosynthesis, UMP => UDP/UTP,CDP/CTP (M00052)
- Inositol phosphate metabolism, Ins(1,3,4)P3 => phytate (M00132)
- Deoxyribonucleotide biosynthesis, ADP/GDP/CDP/UDP => dATP/dGTP/dCTP/dUTP (M00053)
- Methionine salvage pathway (M00034)
- Leucine degradation, leucine => acetoacetate + acetyl-CoA (M00036)
- Tyrosine biosynthesis, chorismate => arogenate => tyrosine (M00040)
- beta-Oxidation, acyl-CoA synthesis (M00086)
- Flavanone biosynthesis, phenylalanine => naringenin (M00137)
- Flavonoid biosynthesis, naringenin => pelargonidin (M00138)
- NADH:ubiquinone oxidoreductase, mitochondria (M00142)
- N-glycan precursor biosynthesis (M00055)
- Monolignol biosynthesis, phenylalanine/tyrosine => monolignol (M00039)
- Tyrosine degradation, tyrosine => homogentisate (M00044)
- NADH dehydrogenase (ubiquinone) Fe-S protein/flavoprotein complex, mitochondria (M00143)
- NAD(P)H:quinone oxidoreductase, chloroplasts and cyanobacteria (M00145)
- Citrate cycle, first carbon oxidation, oxaloacetate => 2-oxoglutarate (M00010)
- Citrate cycle, second carbon oxidation, 2-oxoglutarate => oxaloacetate (M00011)
- Glyoxylate cycle (M00012)
- Glycolysis, core module involving three-carbon compounds (M00002)
- Gluconeogenesis, oxaloacetate => fructose-6P (M00003)
- Pentose phosphate pathway (Pentose phosphate cycle) (M00004)
- PRPP biosynthesis, ribose-5P => PRPP (M00005)
- Pentose phosphate pathway, oxidative phase, glucose-6P => ribulose-5P (M00006)
- Glycolysis (Embden-Meyerhof pathway), glucose => pyruvate (M00001)
- Abscisic acid biosynthesis, plants, 9'-cis-neoxanthin/9-cis-violaxanthin => abscisic acid (M00372)
- Ascorbate biosynthesis, plants, fructose-6P => ascorbate (M00114)
- NAD biosynthesis, aspartate => quinolinate => NAD (M00115)
- Glutathione biosynthesis, glutamate => glutathione (M00118)
- Fatty acid elongation in endoplasmic reticulum (M00415)
- Pentose phosphate pathway, non-oxidative phase, fructose-6P => ribose-5P (M00007)
- Proline biosynthesis, glutamate => proline (M00015)
- Methionine biosynthesis, aspartate => homoserine => methionine (M00017)
- Threonine biosynthesis, aspartate => homoserine => threonine (M00018)
- Coenzyme A biosynthesis, pantothenate => CoA (M00120)
- Heme biosynthesis, plants and bacteria, glutamate => heme (M00121)
- Biotin biosynthesis, pimeloyl-ACP/CoA => biotin (M00123)
- C5 isoprenoid biosynthesis, mevalonate pathway (M00095)
- C5 isoprenoid biosynthesis, non-mevalonate pathway (M00096)
- Lycopene biosynthesis, geranylgeranyl-PP => lycopene (M00097)
- Acylglycerol degradation (M00098)
- Sphingosine degradation (M00100)
- C4-dicarboxylic acid cycle, phosphoenolpyruvate carboxykinase type (M00170)
- C4-dicarboxylic acid cycle, NAD - malic enzyme type (M00171)
- C4-dicarboxylic acid cycle, NADP - malic enzyme type (M00172)
- Cytochrome bc1 complex respiratory unit (M00151)
- UDP-Glc biosynthesis, Glc => UDP-Glc (M00549)
- Betaine biosynthesis, choline => betaine (M00555)
- Glycine cleavage system (M00621)
- Assimilatory nitrate reduction, nitrate => ammonia (M00531)
- Photorespiration (M00532)
- N-glycosylation by oligosaccharyltransferase (M00072)
- N-glycan precursor trimming (M00073)
- Isoleucine biosynthesis, threonine => 2-oxobutanoate => isoleucine (M00570)
- F-type ATPase, prokaryotes and chloroplasts (M00157)
- Leucine biosynthesis, 2-oxoisovalerate => 2-oxoisocaproate (M00432)
- Pectin degradation (M00081)
- Fatty acid biosynthesis, initiation (M00082)
- Fatty acid biosynthesis, elongation (M00083)
- Photosystem II (M00161)
- CAM (Crassulacean acid metabolism), dark (M00168)
- Pyruvate oxidation, pyruvate => acetyl-CoA (M00307)
- beta-Oxidation (M00087)
- Triacylglycerol biosynthesis (M00089)
- Phosphatidylethanolamine (PE) biosynthesis, ethanolamine => PE (M00092)
- Photosystem I (M00163)
- Reductive pentose phosphate cycle (Calvin cycle) (M00165)
- CAM (Crassulacean acid metabolism), light (M00169)
- Arginine biosynthesis, ornithine => arginine (M00844)
- Glycogen biosynthesis, glucose-1P => glycogen/starch (M00854)
- Lipoic acid biosynthesis, plants and bacteria, octanoyl-ACP => dihydrolipoyl-E2/H (M00881)
- Lipoic acid biosynthesis, eukaryotes, octanoyl-ACP => dihydrolipoyl-H (M00882)
- Molybdenum cofactor biosynthesis, GTP => molybdenum cofactor (M00880)
- UDP-GlcNAc biosynthesis, eukaryotes, Fru-6P => UDP-GlcNAc (M00892)
- Phenylalanine biosynthesis, chorismate => arogenate => phenylalanine (M00910)
- Pyrimidine deoxyribonucleotide biosynthesis, UDP => dTTP (M00938)
- Gibberellin A12 biosynthesis, plants, GAPP => GA12 (M00927)
- Proline degradation, proline => glutamate (M00970)
- Proline metabolism (M00972)
- Phytosterol biosynthesis, squalene 2,3-epoxide => campesterol/sitosterol (M00917)
- Phylloquinone biosynthesis, chorismate (+ phytyl-PP) => phylloquinol (M00932)
- Plastoquinone biosynthesis, homogentisate + solanesyl-PP => plastoquinol (M00933)
- Pyridoxal phosphate biosynthesis, R5P + glyceraldehyde-3P + glutamine => pyridoxal-P (M00916)
- Thiamine biosynthesis, plants, AIR (+ NAD+) => TMP/thiamine/TPP (M00897)
- Thiamine salvage pathway, HMP/HET => TMP (M00899)
- Gibberellin A4/A1 biosynthesis, plants, GA12/GA53 => GA4/GA1 (M00928)
- UDP-L-Ara biosynthesis, L-Ala => UDP-L-Ala (M00998)
- GDP-L-Fuc biosynthesis, GDP-Man => GDP-L-Fuc (M01016)
- UDP-Xyl/L-Ara biosynthesis, UDP-Glc => UDP-Xyl => UDP-L-Ala (M00997)
- Lutein biosynthesis, plants, lycopene => lutein (M01040)
- UDP-GlcA/GalA biosynthesis, UDP-Glc => UDP-GlcA => UDP-GalA (M00999)
- Sulfoquinovosyldiacylglycerol (SQDG) biosynthesis, glucose-1P => SQDG (M01048)
- UDP-L-Rha biosynthesis, UDP-Glc => UDP-L-Rha (M01021)
- UDP-GlcA biosynthesis, myo-inositol => GlcA => UDP-GlcA (M00994)
- Xanthophyll cycle (M01046)
- UDP-GlcNAc biosynthesis, GlcNAc => UDP-GlcNAc (M01003)
- GDP-Man biosynthesis, Man => GDP-Man (M01015)
- Assimilatory sulfate reduction, plants, sulfate => H2S (M00987)
- Zeaxanthin biosynthesis, lycopene => beta-carotene => zeaxanthin (M01045)
- GDP-L-Fuc biosynthesis, L-Fuc => GDP-L-Fuc (M01001)
- GDP-Man biosynthesis, Fru-6P => GDP-Man (M01000)
